Butanoate metabolism in Bifidobacterium dentium JCM 1195 = DSM 20436
Subsystem of KBase model GCF_001042595.1, a genome-scale metabolic model of Bifidobacterium dentium JCM 1195 = DSM 20436. It holds 3 reactions and 6 genes.
The model file names no subsystems; reactions are grouped by the subsystem or pathway that their identifiers have in BiGG, VMH, KEGG or MetaCyc, so a group may be only a fragment of its pathway.

- NADH + H+ + Butanal ⇌ NAD + n-Butanol in the cytosol. rxn02527 (EC 1.1.1.-), encoded by BBDE_RS03420. KEGG R03544.
- NAD + 4-Hydroxybutanoate ⇌ NADH + H+ + 4-Oxobutanoate in the cytosol. 4-Hydroxybutanoate:NAD+ oxidoreductase (EC 1.1.1.61, 1.2.1.16), encoded by BBDE_RS10200. KEGG R01644.
- ATP + CoA + Acetoacetate → PPi + AMP + H+ + Acetoacetyl-CoA in the cytosol. Acetoacetate:CoA ligase (AMP-forming) (EC 6.2.1.16), encoded by BBDE_RS09175 and BBDE_RS05850 and BBDE_RS05875 and BBDE_RS05085. KEGG R01357.